Threonine and Lysine Metabolism in an organism that the file does not name
Subsystem of Published model iVM679, a genome-scale metabolic model of an organism that the file does not name. It holds 11 reactions.
The model file names no subsystems; reactions are grouped by the subsystem or pathway that their identifiers have in BiGG, VMH, KEGG or MetaCyc, so a group may be only a fragment of its pathway.

reaction | equation | compartment | EC | gene rule | PMID
SDPTA: succinyldiaminopimelate transaminase | akg + sl26da <-> glu-L + sl2a6o | cytoplasm | 2.6.1.17 | - | -
SDPDS: succinyl-diaminopimelate desuccinylase | h2o + sl26da -> 26dap-LL + succ | cytoplasm | 3.5.1.18 | - | -
DAPE: diaminopimelate epimerase | 26dap-LL <-> 26dap-M | cytoplasm | 5.1.1.7 | - | -
DAPDC: diaminopimelate decarboxylase | 26dap-M + h -> co2 + lys-L | cytoplasm | 4.1.1.20 | - | -
ASPK: aspartate kinase | asp-L + atp -> 4pasp + adp | cytoplasm | 2.7.2.4 | - | -
ASAD: aspartate-semialdehyde dehydrogenase | aspsa + nadp + pi <-> 4pasp + h + nadph | cytoplasm | 1.2.1.11 | - | -
HSDy: homoserine dehydrogenase (NADPH) | hom-L + nadp <-> aspsa + h + nadph | cytoplasm | 1.1.1.3 | - | -
DHDPS: dihydrodipicolinate synthase | aspsa + pyr -> 23dhdp + 2 h2o + h | cytoplasm | - | - | -
DHDPRy: dihydrodipicolinate reductase (NADPH) | 23dhdp + h + nadph -> nadp + thdp | cytoplasm | 1.3.1.26 | - | -
THDPS: tetrahydrodipicolinate succinylase | h2o + succoa + thdp -> coa + sl2a6o | cytoplasm | 2.3.1.117 | - | -
HSK: homoserine kinase | atp + hom-L -> adp + h + phom | cytoplasm | 2.7.1.39 | - | -